Path2Models BMID000000140998: Glycolysis / Gluconeogenesis
Organism: Borrelia turicatae (strain 91E135)
23 reactions and 26 genes.
The model assigns no subsystems; reactions are grouped by the KEGG pathway of their KEGG reaction, so a group may be only a fragment of its pathway. Arrows are two-way because the pipeline did not curate directions.

1. D-fructose-1,6-bisphosphate D-glyceraldehyde-3-phosphate-lyase (glycerone-phosphate-forming), EC 4.1.2.13
   D-fructofuranose 1,6-bisphosphate(4-) ⇌ D-glyceraldehyde 3-phosphate + glycerone phosphate  (intracellular)
   Genes: BT0445 or MetaCyc_GJ88_440_MONOMER
   KEGG R01068, R01070

2. D-glyceraldehyde-3-phosphate:NAD+ oxidoreductase (phosphorylating), EC 1.2.1.12, 1.2.1.13, 1.2.1.59
   H(+) + NADH(2-) + 3-phosphonato-D-glyceroyl phosphate(4-) ⇌ D-glyceraldehyde 3-phosphate + NAD(+) + phosphate  (intracellular)
   Genes: BT0057 or MetaCyc_GJ88_55_MONOMER
   KEGG R01061

3. D-glyceraldehyde-3-phosphate aldose-ketose-isomerase, EC 5.3.1.1
   glycerone phosphate ⇌ D-glyceraldehyde 3-phosphate  (intracellular)
   Genes: BT0055 or MetaCyc_GJ88_53_MONOMER
   KEGG R01015

4. D-glyceraldehyde-3-phosphate:NADP+ oxidoreductase (phosphorylating), EC 1.2.1.13, 1.2.1.59
   H(+) + 3-phosphonato-D-glyceroyl phosphate(4-) + NADPH ⇌ NADP(+) + D-glyceraldehyde 3-phosphate + phosphate  (intracellular)
   Genes: BT0057
   KEGG R01063

5. (S)-Lactate:NAD+ oxidoreductase, EC 1.1.1.27
   H(+) + NADH(2-) + pyruvate ⇌ (S)-lactate + NAD(+)  (intracellular)
   Genes: BT0087 or MetaCyc_GJ88_84_MONOMER
   KEGG R00703

6. ethanol:NAD+ oxidoreductase, EC 1.1.1.1, 1.1.1.6, 1.1.1.71, 1.1.1.78
   H(+) + NADH(2-) + acetaldehyde ⇌ ethanol + NAD(+)  (intracellular)
   KEGG R00754

7. ATP:D-fructose-6-phosphate 1-phosphotransferase, EC 2.7.1.11
   H(+) + D-fructofuranose 1,6-bisphosphate(4-) + ADP ⇌ ATP + beta-D-fructofuranose 6-phosphate(2-)  (intracellular)
   Genes: BT0727 or MetaCyc_GJ88_631_MONOMER
   KEGG R00756, R04779

8. alpha-D-Glucose 6-phosphate ketol-isomerase, EC 5.3.1.9
   beta-D-fructofuranose 6-phosphate(2-) ⇌ alpha-D-glucose 6-phosphate(2-)  (intracellular)
   Genes: BT0730 or MetaCyc_GJ88_732_MONOMER
   KEGG R02740

9. Protein-N(pai)-phosphohistidine:sugar N(pai)-phosphotransferase, EC 2.7.1.69
   2 H(+) + alpha-D-glucose 6-phosphate(2-) + Protein histidine ⇌ D-glucopyranose + Protein N(pi)-phospho-L-histidine  (intracellular)
   Genes: BT0116 or BT0559 or BT0645
   KEGG R02738

10. Protein-N(pai)-phosphohistidine:sugar N(pai)-phosphotransferase, EC 2.7.1.69
   2 H(+) + arbutin 6-phosphate + Protein histidine ⇌ hydroquinone O-beta-D-glucopyranoside + Protein N(pi)-phospho-L-histidine  (intracellular)
   Genes: BT0559
   KEGG R05132

11. Protein-N(pai)-phosphohistidine:sugar N(pai)-phosphotransferase, EC 2.7.1.69
   2 H(+) + salicin-6-phosphate + Protein histidine ⇌ salicin + Protein N(pi)-phospho-L-histidine  (intracellular)
   Genes: BT0559
   KEGG R04394

12. alpha-D-Glucose 6-phosphate ketol-isomerase, EC 5.1.3.15, 5.3.1.9
   alpha-D-glucose 6-phosphate(2-) ⇌ beta-D-glucose 6-phosphate(2-)  (intracellular)
   Genes: BT0730
   KEGG R02739

13. D-glucose-6-phosphate aldose-ketose-isomerase, EC 5.3.1.9
   beta-D-fructofuranose 6-phosphate(2-) ⇌ beta-D-glucose 6-phosphate(2-)  (intracellular)
   Genes: BT0730 or MetaCyc_GJ88_732_MONOMER
   KEGG R00771, R03321

14. ATP:beta-D-glucose 6-phosphotransferase, EC 2.7.1.1, 2.7.1.2
   H(+) + beta-D-glucose 6-phosphate(2-) + ADP ⇌ beta-D-glucose + ATP  (intracellular)
   Genes: MetaCyc_GJ88_838_MONOMER
   KEGG R01600

15. D-glucose 1-epimerase, EC 5.1.3.3
   beta-D-glucose ⇌ alpha-D-glucose  (intracellular)
   KEGG R01602

16. alpha-D-Glucose 1-phosphate 1,6-phosphomutase, EC 5.4.2.10, 5.4.2.2, 5.4.2.5, 5.4.2.6, 5.4.2.8
   alpha-D-glucose 6-phosphate(2-) ⇌ alpha-D-glucose 1-phosphate(2-)  (intracellular)
   Genes: MetaCyc_GJ88_843_MONOMER
   KEGG R00959

17. D-Fructose-1,6-bisphosphate 1-phosphohydrolase, EC 3.1.3.11
   H2O + D-fructofuranose 1,6-bisphosphate(4-) ⇌ beta-D-fructofuranose 6-phosphate(2-) + phosphate  (intracellular)
   Genes: BT0727
   KEGG R00762, R04780

18. ADP:D-fructose-6-phosphate 1-phosphotransferase, EC 2.7.1.146
   H(+) + AMP + D-fructofuranose 1,6-bisphosphate(4-) ⇌ ADP + beta-D-fructofuranose 6-phosphate(2-)  (intracellular)
   Genes: BT0727
   KEGG R05805, R09084

19. ATP:3-phospho-D-glycerate 1-phosphotransferase, EC 2.7.2.3
   3-phosphonato-D-glyceroyl phosphate(4-) + ADP ⇌ 3-phospho-D-glycerate + ATP  (intracellular)
   Genes: BT0056 or MetaCyc_GJ88_54_MONOMER
   KEGG R01512

20. 2-Phospho-D-glycerate 2,3-phosphomutase, EC 5.4.2.1, 5.4.2.4
   3-phospho-D-glycerate ⇌ 2-phospho-D-glycerate  (intracellular)
   Genes: BT0658 or MetaCyc_GJ88_658_MONOMER
   KEGG R01518

21. 2-phospho-D-glycerate hydro-lyase (phosphoenolpyruvate-forming), EC 4.2.1.11
   H2O + phosphoenolpyruvate ⇌ 2-phospho-D-glycerate  (intracellular)
   Genes: BT0337 or MetaCyc_GJ88_331_MONOMER
   KEGG R00658

22. pyruvate:ferredoxin 2-oxidoreductase (CoA-acetylating), EC 1.2.7.-, 1.2.7.1
   H(+) + CO(2) + reduced ferredoxin + acetyl-CoA(4-) ⇌ CoA + oxidized ferredoxin + pyruvate  (intracellular)
   KEGG R01196

23. ATP:pyruvate 2-O-phosphotransferase, EC 2.7.1.40
   pyruvate + ATP ⇌ H(+) + ADP + phosphoenolpyruvate  (intracellular)
   Genes: BT0348 or BT0463 or MetaCyc_GJ88_342_MONOMER
   KEGG R00200